One subsystem of SRR9274770.asm1 (Gibbons-Lab/2021_microbiome_course_data), a genome-scale metabolic model of an organism or community that the file does not name: 5 reactions and 7 genes.
The model file names no subsystems; reactions are grouped by the subsystem or pathway that their identifiers have in BiGG, VMH, KEGG or MetaCyc, so a group may be only a fragment of its pathway.

- Fumarate + Menaquinol 6 => Menaquinone 6 + Succinate in the cytosol. FRD5 (EC 1.3.99.1), no gene assigned. MetaNetX MNXR99640.
- 2-Oxoglutarate + CoA + Oxidized ferredoxin => H+ + CO2 + Reduced ferredoxin + Succinyl-CoA in the cytosol. 2-oxoglutarate synthase (rev) (EC 1.2.7.3), encoded by k79_156_48 and k79_156_49. MetaNetX MNXR102196.
- ATP + Bicarbonate + Pyruvate => ADP + H+ + Oxaloacetate + Phosphate in the cytosol. Pyruvate carboxylase (EC 6.4.1.1), encoded by k79_251_15 or k79_48_21 or k79_48_22. Rhea 20844, 20845; KEGG R00344; MetaNetX MNXR102391.
- Dihydrolipoamide + NAD+ => H+ + Lipoamide + NADH in the cytosol. Pyruvate dehydrogenase (dihydrolipoamide dehydrogenase) reversible (EC 1.8.1.4), encoded by k79_48_44 or k79_95_31. Rhea 33059, 33060; KEGG R01698; MetaNetX MNXR100066.
- 2-Oxoglutarate + H+ + Lipoamide <=> CO2 + S Succinyldihydrolipoamide in the cytosol. Oxoglutarate dehydrogenase (lipoamide) (EC 1.2.4.2), no gene assigned. MetaNetX MNXR95657.

Genes: k79_156_48, k79_156_49, k79_251_15, k79_48_21, k79_48_22, k79_48_44, k79_95_31

Subsystem: TCA cycle